Nitrogen metabolism in an organism or community that the file does not name
Subsystem of NP_bin_1_pep (JianfengLiu1/Biohydrogen_GEMs_iMeta), a genome-scale metabolic model of an organism or community that the file does not name. It holds 4 reactions and 3 genes.
The model file names no subsystems; reactions are grouped by the subsystem or pathway that their identifiers have in BiGG, VMH, KEGG or MetaCyc, so a group may be only a fragment of its pathway.

- Agmatine + H2O → N-Carbamoylputrescine + Ammonium in the cytosol. Agmatine deaminase (EC 3.5.3.12), encoded by NP_bin_1_GM000457.
- N-Carbamoylputrescine + 2 H2O + H+ → Bicarbonate + Ammonium + Putrescine in the cytosol. N-carbamoylputrescine amidohydrolase, encoded by NP_bin_1_GM000458.
- L-Glutamate + H2O + NAD+ ⇌ 2-Oxoglutarate + 2 H+ + NADH + Ammonia in the cytosol. Glutamate dehydrogenase (NAD) (EC 1.4.1.2, 1.4.1.3, 1.4.1.4), encoded by NP_bin_1_GM000110.
- 2 H+ [periplasm] + 3 Menaquinol 8 [cytosol] + Nitrite [periplasm] → 2 H2O [periplasm] + 3 Menaquinone 8 [cytosol] + Ammonium [periplasm]. Nitrite Reductase (Menaquinole-8, periplasm), no gene assigned.